One subsystem of 73030.0 (lanl/friendlyNets), a genome-scale metabolic model of Dechloromonas agitata: 8 reactions and 9 genes.
The model file names no subsystems; reactions are grouped by the subsystem or pathway that their identifiers have in BiGG, VMH, KEGG or MetaCyc, so a group may be only a fragment of its pathway.

1. 5-methyltetrahydrofolate:NADP+ oxidoreductase, EC 1.5.1.20
   5-Methyltetrahydrofolate + NADP <-> 5-10-Methylenetetrahydrofolate + NADPH + H+  (cytosol)
   Genes: MBF1165540.1

2. 5,10-methylenetetrahydrofolate:NADP+ oxidoreductase, EC 1.5.1.5
   NADP + 5-10-Methylenetetrahydrofolate <-> 5-10-Methenyltetrahydrofolate + NADPH  (cytosol)
   Genes: MBF1164422.1

3. 5,10-Methenyltetrahydrofolate 5-hydrolase(decyclizing), EC 3.5.4.9
   H2O + 5-10-Methenyltetrahydrofolate <-> H+ + 10-Formyltetrahydrofolate  (cytosol)
   Genes: MBF1164422.1

4. rxn03005, EC 2.1.2.2
   N-Formyl-GAR + 2 H+ + Tetrahydrofolate <-> GAR + H2O + 5-10-Methenyltetrahydrofolate  (cytosol)
   Genes: MBF1165668.1

5. S-Aminomethyldihydrolipoylprotein:(6S)-tetrahydrofolate aminomethyltransferase (ammonia-forming), EC 2.1.2.10
   H2O + 5-10-Methenyltetrahydrofolate <-> H+ + 5-Formyltetrahydrofolate  (cytosol)
   Genes: MBF1164438.1 or MBF1165350.1 or MBF1164592.1

6. 5-Formyltetrahydrofolate cyclo-ligase (ADP-forming), EC 6.3.3.2
   5-Formyltetrahydrofolate + ATP -> ADP + Phosphate + 5-10-Methenyltetrahydrofolate  (cytosol)
   Genes: MBF1164994.1

7. 5,6,7,8-Tetrahydrofolate:NADP+ oxidoreductase, EC 1.5.1.3
   NADP + Tetrahydrofolate <-> NADPH + H+ + Dihydrofolate  (cytosol)
   Genes: MBF1164287.1 or MBF1165391.1

8. Dihydrofolate:NADP+ oxidoreductase, EC 1.5.1.3
   Dihydrofolate + NADP <-> Folate + NADPH + H+  (cytosol)
   Genes: MBF1164287.1 or MBF1165391.1

Genes: MBF1165540.1, MBF1164422.1, MBF1164994.1, MBF1165668.1, MBF1164438.1, MBF1165350.1, MBF1164592.1, MBF1164287.1, MBF1165391.1

Subsystem: One carbon pool by folate